Riboflavin metabolism in an organism or community that the file does not name
Subsystem of allOutput (diCenzo-GC/S_meliloti_pSymA_swapping), a genome-scale metabolic model of an organism or community that the file does not name. It holds 9 reactions and 7 genes.
The model file names no subsystems; reactions are grouped by the subsystem or pathway that their identifiers have in BiGG, VMH, KEGG or MetaCyc, so a group may be only a fragment of its pathway.

reaction | equation | compartment | EC | gene rule | PMID
5-amino-6-(5-phosphoribitylamino)uracil:NADP+ 1'-oxidoreductase | NADP + 5-Amino-6--5-phosphoribitylaminouracil <=> H+ + NADPH + 5-Amino-6--5-phosphoribosylaminouracil | cytosol | 1.1.1.193 | smc01772 | -
GTP 7,8-8,9-dihydrolase (pyrophosphate-forming) | 3 H2O + GTP => H+ + PPi + Formate + 2,5-Diamino-6-(5'-phosphoribosylamino)-4-pyrimidineone | cytosol | 3.5.4.25 | smc00008 | -
2,5-Diamino-6-hydroxy-4-(5-phosphoribosylamino)-pyrimidine | H+ + H2O + 2,5-Diamino-6-(5'-phosphoribosylamino)-4-pyrimidineone => NH3 + 5-Amino-6--5-phosphoribosylaminouracil | cytosol | 3.5.4.26 | (smc01772 and smc01772) or smc02414 | -
3,4-Dihydroxy-2-butanone 4-phosphate synthase | D-Ribulose5-phosphate => H+ + Formate + 3-4-dihydroxy-2-butanone4-phosphate | cytosol | 4.1.99.12 | smc00008 and smc00008 | -
6,7-Dimethyl-8-(1-D-ribityl)lumazine:6,7-dimethyl-8-(1-D-ribityl) | 4--1-D-Ribitylamino-5-aminouracil + 3-4-dihydroxy-2-butanone4-phosphate <=> H+ + 2 H2O + Phosphate + 6-7-Dimethyl-8--1-D-ribityllumazine | cytosol | 2.5.1.78 | smc01609 or smc01777 | -
6,7-Dimethyl-8-(1-D-ribityl)lumazine:6,7-dimethyl-8-(1-D-ribityl) | 2 6-7-Dimethyl-8--1-D-ribityllumazine => Riboflavin + 4--1-D-Ribitylamino-5-aminouracil | cytosol | 2.5.1.9 | smc01773 | -
ATP:riboflavin 5'-phosphotransferase | ATP + Riboflavin <=> ADP + FMN | cytosol | 2.7.1.26 | smc00909 and smc00909 | -
ATP:FMN adenylyltransferase | ATP + FMN => PPi + FAD | cytosol | 2.7.7.2 | smc00909 and smc00909 | -
pyrimidine phosphatase | H2O + 5-Amino-6--5-phosphoribitylaminouracil => H+ + Phosphate + 4--1-D-Ribitylamino-5-aminouracil | cytosol | 3.1.3.-, 3.1.3.104 | unknown gene | -